Cardiolipin Biosynthesis CL(a-13:0/i-21:0/i-14:0/i-12:0)[rac] (SMP0529204)

Organism: Mus musculus
Category: Metabolite Pathway / Metabolic

Reactions among these elements
1. Dihydroxyacetone phosphate + NADH => Glycerol 3-phosphate + NAD; catalysed by Glycerol-3-phosphate dehydrogenase [NAD(+)], cytoplasmic (Gpd1)
2. Anteisotridecanoyl-CoA + Glycerol 3-phosphate => Coenzyme A + LysoPA(a-13:0/0:0); catalysed by Glycerol-3-phosphate acyltransferase
3. LysoPA(a-13:0/0:0) + Isoheneicosanoyl-CoA => PA(a-13:0/i-21:0) + Coenzyme A; catalysed by 1-Acyl-sn-glycerol-3-phosphate acyltransferase epsilon
4. Cytidine triphosphate + PA(a-13:0/i-21:0) => Pyrophosphate + CDP-DG(a-13:0/i-21:0); catalysed by Phosphatidate cytidylyltransferase 2
5. CDP-DG(a-13:0/i-21:0) + Glycerol 3-phosphate => PGP(a-13:0/i-21:0) + Cytidine monophosphate; catalysed by CDP-diacylglycerol--glycerol-3-phosphate 3-phosphatidyltransferase, mitochondrial

Proteins
Glycerol-3-phosphate dehydrogenase [NAD(+)], cytoplasmic (Gpd1, P13707); Glycerol-3-phosphate dehydrogenase [NAD(+)], cytoplasmic (Gpd1, Q5DTS5); 1-Acyl-sn-glycerol-3-phosphate acyltransferase epsilon (Agpat5, Q9D1E8); 1-acyl-sn-glycerol-3-phosphate acyltransferase epsilon (Agpat5, Q8CGN6); Phosphatidate cytidylyltransferase 2 (Cds2, Q99L43); Phosphatidate cytidylyltransferase 2 (Cds2, Q6NSU1); CDP-diacylglycerol--glycerol-3-phosphate 3-phosphatidyltransferase, mitochondrial (Pgs1, Q8BHF7); CDP-diacylglycerol--glycerol-3-phosphate 3-phosphatidyltransferase, mitochondrial (Pgs1, Q8R4R7); Phosphatidylglycerophosphatase and protein-tyrosine phosphatase 1 (Ptpmt1, Q66GT5); Phosphatidylglycerophosphatase and protein-tyrosine phosphatase 1 (Ptpmt1, Q9D622); Glycerol-3-phosphate acyltransferase; Cardiolipin synthase

Genes in the diagram
Gpam, Crls1

Metabolites
Anteisotridecanoyl-CoA; CDP-DG(a-13:0/i-21:0); CDP-DG(i-14:0/i-12:0); Coenzyme A; Cytidine monophosphate; Cytidine triphosphate; Dihydroxyacetone phosphate; Glycerol 3-phosphate; Hydrogen Ion; Isoheneicosanoyl-CoA; LysoPA(a-13:0/0:0); NAD; NADH; PA(a-13:0/i-21:0); PG(16:0/16:0); PGP(a-13:0/i-21:0); Phosphate; Pyrophosphate; Water

Summary
Cardiolipin (CL) is an important component of the inner mitochondrial membrane where it constitutes about 20% of the total lipid composition. It is essential for the optimal function of numerous enzymes that are involved in mitochondrial energy metabolism (Wikipedia). Cardiolipin biosynthesis occurs mainly in the mitochondria, but there also exists an alternative synthesis route for CDP-diacylglycerol that takes place in the endoplasmic reticulum. This second route may supplement this pathway. All membrane-localized enzymes are coloured dark green in the image. First, dihydroxyacetone phosphate (or glycerone phosphate) from glycolysis is used by the cytosolic enzyme glycerol-3-phosphate dehydrogenase [NAD(+)] to synthesize sn-glycerol 3-phosphate. Second, the mitochondrial outer membrane enzyme glycerol-3-phosphate acyltransferase esterifies an acyl-group to the sn-1 position of sn-glycerol 3-phosphate to form 1-acyl-sn-glycerol 3-phosphate (lysophosphatidic acid or LPA). Third, the enzyme 1-acyl-sn-glycerol-3-phosphate acyltransferase converts LPA into phosphatidic acid (PA or 1,2-diacyl-sn-glycerol 3-phosphate) by esterifying an acyl-group to the sn-2 position of the glycerol backbone. PA is then transferred to the inner mitochondrial membrane to continue cardiolipin synthesis. Fourth, magnesium-dependent phosphatidate cytidylyltransferase catalyzes the conversion of PA into CDP-diacylglycerol. Fifth, CDP-diacylglycerol--glycerol-3-phosphate 3-phosphatidyltransferase synthesizes phosphatidylglycerophosphate (PGP). Sixth, phosphatidylglycerophosphatase and protein-tyrosine phosphatase dephosphorylates PGP to form phosphatidylglycerol (PG). Last, cardiolipin synthase catalyzes the synthesis of cardiolipin by transferring a phosphatidyl group from a second CDP-diacylglycerol to PG. It requires a divalent metal cation cofactor.

References
PMID 3027100, PMID 3755721, PMID 3015943, PMID 1721057, PMID 16682971, PMID 16141072